Cardiolipin Biosynthesis CL(8:0/13:0/i-14:0/i-24:0) (SMP0227787)

Organism: Homo sapiens
Category: Metabolite Pathway / Metabolic

Reactions among these elements
1. Dihydroxyacetone phosphate + NADH => Glycerol 3-phosphate + NAD; catalyst: Glycerol-3-phosphate dehydrogenase [NAD(+)], cytoplasmic (GPD1)
2. Octanoyl-CoA + Glycerol 3-phosphate => Coenzyme A + LysoPA(8:0/0:0); catalyst: Glycerol-3-phosphate acyltransferase (GPAM)
3. LysoPA(8:0/0:0) + Tridecanoyl-CoA => Coenzyme A + PA(8:0/13:0); catalyst: 1-Acyl-sn-glycerol-3-phosphate acyltransferase epsilon

Proteins
Glycerol-3-phosphate dehydrogenase [NAD(+)], cytoplasmic (GPD1, P21695); 1-Acyl-sn-glycerol-3-phosphate acyltransferase epsilon (AGPAT5, Q9NUQ2); Phosphatidate cytidylyltransferase 2 (CDS2, O95674); CDP-diacylglycerol--glycerol-3-phosphate 3-phosphatidyltransferase, mitochondrial (PGS1, Q32NB8); Phosphatidylglycerophosphatase and protein-tyrosine phosphatase 1 (PTPMT1, Q8WUK0); Cardiolipin synthase (CRLS1, Q9UJA2); Glycerol-3-phosphate acyltransferase

Genes in the diagram
GPAM

Metabolites
CDP-DG(i-14:0/i-24:0); Coenzyme A; Cytidine monophosphate; Cytidine triphosphate; Dihydroxyacetone phosphate; Glycerol 3-phosphate; Hydrogen Ion; LysoPA(8:0/0:0); NAD; NADH; Octanoyl-CoA; PA(8:0/13:0); PG(16:0/16:0); Phosphate; Pyrophosphate; Tridecanoyl-CoA; Water

Description
Cardiolipin (CL) is an important component of the inner mitochondrial membrane where it constitutes about 20% of the total lipid composition. It is essential for the optimal function of numerous enzymes that are involved in mitochondrial energy metabolism (Wikipedia). Cardiolipin biosynthesis occurs mainly in the mitochondria, but there also exists an alternative synthesis route for CDP-diacylglycerol that takes place in the endoplasmic reticulum. This second route may supplement this pathway. All membrane-localized enzymes are coloured dark green in the image. First, dihydroxyacetone phosphate (or glycerone phosphate) from glycolysis is used by the cytosolic enzyme glycerol-3-phosphate dehydrogenase [NAD(+)] to synthesize sn-glycerol 3-phosphate. Second, the mitochondrial outer membrane enzyme glycerol-3-phosphate acyltransferase esterifies an acyl-group to the sn-1 position of sn-glycerol 3-phosphate to form 1-acyl-sn-glycerol 3-phosphate (lysophosphatidic acid or LPA). Third, the enzyme 1-acyl-sn-glycerol-3-phosphate acyltransferase converts LPA into phosphatidic acid (PA or 1,2-diacyl-sn-glycerol 3-phosphate) by esterifying an acyl-group to the sn-2 position of the glycerol backbone. PA is then transferred to the inner mitochondrial membrane to continue cardiolipin synthesis. Fourth, magnesium-dependent phosphatidate cytidylyltransferase catalyzes the conversion of PA into CDP-diacylglycerol. Fifth, CDP-diacylglycerol--glycerol-3-phosphate 3-phosphatidyltransferase synthesizes phosphatidylglycerophosphate (PGP). Sixth, phosphatidylglycerophosphatase and protein-tyrosine phosphatase dephosphorylates PGP to form phosphatidylglycerol (PG). Last, cardiolipin synthase catalyzes the synthesis of cardiolipin by transferring a phosphatidyl group from a second CDP-diacylglycerol to PG. It requires a divalent metal cation cofactor.

References
PMID 16678169, PMID 21173190, PMID 22409430, PMID 18238778, PMID 16460752, PMID 24549054, PMID 7772607, PMID 14702039, PMID 17974005